One subsystem of Thermotoga maritima MSB8 (gregmedlock/community_modeling), a genome-scale metabolic model of Thermotoga maritima MSB8: 9 reactions and 13 genes.

reaction | equation | compartment | EC | gene rule | PMID
Acetaldehyde dehydrogenase (acetylating) | Acetaldehyde + Coenzyme A + Nicotinamide adenine dinucleotide -> Acetyl-CoA + H+ + Nicotinamide adenine dinucleotide - reduced | cytosol | 1.2.1.10 | TM0111 and TM0920 | -
Pyruvate synthase | Coenzyme A + Ferredoxin (oxidized form 4:2) + Pyruvate <-> Acetyl-CoA + CO2 + Ferredoxin (reduced form 4:2) + H+ | cytosol | - | TM0017 and TM0015 and TM0016 and TM0018 | -
Phosphotransacetylase | Acetyl-CoA + Phosphate <-> Acetyl phosphate + Coenzyme A | cytosol | 2.3.1.8 | TM1130 | -
Acetate kinase | Acetate + ATP <-> Acetyl phosphate + ADP | cytosol | 2.7.2.1, 2.7.2.15 | TM0274 | -
Acylphosphatase (2) | Acetyl phosphate + H2O -> Acetate + H+ + Phosphate | cytosol | 3.6.1.7 | TM1564 | -
L-lactate dehydrogenase | L-Lactate + Nicotinamide adenine dinucleotide <-> H+ + Nicotinamide adenine dinucleotide - reduced + Pyruvate | cytosol | 1.1.1.27 | TM1867 | -
Pyruvate carboxylase | ATP + Bicarbonate + Pyruvate -> ADP + H+ + Oxaloacetate + Phosphate | cytosol | 6.4.1.1 | - | -
Oxaloacetate decarboxylase | H+ + Oxaloacetate -> CO2 + Pyruvate | cytosol | 1.1.1.38, 1.1.1.40, 4.1.1.3 | TM0128 and TM0880 | -
Malic enzyme (NAD) | L-Malate + Nicotinamide adenine dinucleotide -> CO2 + Nicotinamide adenine dinucleotide - reduced + Pyruvate | cytosol | 1.1.1.38, 1.1.1.39 | TM0542 | -

Subsystem: Pyruvate Met